TBhypo680Balanced (celawson87/reverseEcology): Pterin metabolism|Methanopterin biosynthesis2|tRNA modification Archaea Henri|Folate Biosynthesis|Queuosine-Archaeosine Biosynthesis|Folate Biosynthesis (Phoenix Copy)|Zinc regulated enzymes|Pterin metabolism 3
Organism: an organism or community that the file does not name
5 reactions and 1 gene.

- H2O + GTP -> Formamidopyrimidine nucleoside triphosphate in the cytoplasm. GTP 7,8-8,9-dihydrolase (EC 3.5.4.16), encoded by kb|g.234918.CDS.1118.
- H2O + Formamidopyrimidine nucleoside triphosphate <-> H+ + 2,5-Diaminopyrimidine nucleoside triphosphate + Formate in the cytoplasm. Formamidopyrimidine nucleoside triphosphate 7,8-8,9-dihydrolase (EC 3.5.4.16), encoded by kb|g.234918.CDS.1118.
- 2,5-Diaminopyrimidine nucleoside triphosphate <-> 2,5-Diamino-6-(5'-triphosphoryl-3',4'-trihydroxy-2'-oxopentyl)- amino-4-oxopyrimidine in the cytoplasm. GTP 7,8-8,9-dihydrolase (EC 3.5.4.16, 6.-.-.-), encoded by kb|g.234918.CDS.1118.
- H2O + GTP -> H+ + Formate + 7,8-Dihydroneopterin 3'-triphosphate in the cytoplasm. GTP 7,8-8,9-dihydrolase (EC 3.5.4.16), encoded by kb|g.234918.CDS.1118.
- H2O + 7,8-Dihydroneopterin 3'-triphosphate -> 2,5-Diamino-6-(5'-triphosphoryl-3',4'-trihydroxy-2'-oxopentyl)- amino-4-oxopyrimidine in the cytoplasm. 2-Amino-4-hydroxy-6-(erythro-1,2,3-trihydroxypropyl) (EC 3.5.4.16), encoded by kb|g.234918.CDS.1118.